One subsystem of AGORA2 Streptococcus sanguinis SK340, a genome-scale metabolic model of Streptococcus sanguinis SK340, version 2.01: 18 reactions and 15 genes.

reaction | equation | compartment | EC | gene rule | PMID
Amylomaltase (maltotriose) | Maltose + maltotriose → D-glucose + Maltotetraose | cytosol | 2.4.1.25 | HMPREF9387_RS00440 | -
beta-glucosidase (methyl-alpha-D-glucoside) | H2O + alpha-Methyl-D-glucoside ⇌ D-glucose + methanol | cytosol | 3.2.1.21 | HMPREF9387_RS09530 or HMPREF9387_RS05335 | -
beta-glucosidase | H2O + beta-Methylglucoside ⇌ D-glucose + methanol | cytosol | 3.2.1.21 | HMPREF9387_RS05335 or HMPREF9387_RS09530 | -
Sucrose:sucrose 1F-beta-D-fructosyltransferase | 2 Sucrose ⇌ 1F-beta-D-Fructosylsucrose + D-glucose | cytosol | - | HMPREF9387_RS08850 or WP_002926538.1 | -
Amylomaltase (maltotetraose) | Maltose + Maltotetraose → D-glucose + maltopentaose | cytosol | 2.4.1.25 | HMPREF9387_RS00440 | -
Amylomaltase (maltopentaose) | Maltose + maltopentaose → D-glucose + Maltohexaose | cytosol | 2.4.1.25 | HMPREF9387_RS00440 | -
Amylomaltase (maltohexaose) | Maltose + Maltohexaose → D-glucose + maltoheptaose | cytosol | 2.4.1.25 | HMPREF9387_RS00440 | -
Maltodextrin phosphorylase (maltoheptaose) | maltoheptaose + phosphate ⇌ D-Glucose 1-phosphate + Maltohexaose | cytosol | 2.4.1.1 | HMPREF9387_RS00445 or WP_002926392.1 | -
3 phospho D glyceroyl phosphate alpha D glucose 1 phosphate 6 phosphotransferase | 3-Phospho-D-glyceroyl phosphate + D-Glucose 1-phosphate ⇌ 3-Phospho-D-glycerate + Alpha-D-Glucose 1,6-bisphosphate | cytosol | - | HMPREF9387_RS03965 | -
Maltodextrin phosphorylase (maltopentaose) | maltopentaose + phosphate ⇌ D-Glucose 1-phosphate + Maltotetraose | cytosol | 2.4.1.1 | HMPREF9387_RS00445 or WP_002926392.1 | -
Maltodextrin phosphorylase (maltohexaose) | Maltohexaose + phosphate ⇌ D-Glucose 1-phosphate + maltopentaose | cytosol | 2.4.1.1 | HMPREF9387_RS00445 or WP_002926392.1 | -
1,4-beta-D-Glucan glucohydrolase | cellobiose + H2O → 2 D-glucose | cytosol | 3.2.1.21 | HMPREF9387_RS09530 or HMPREF9387_RS05335 | -
beta-fructofuranosidase | H2O + Sucrose 6-phosphate → D-Fructose + D-Glucose 6-phosphate | cytosol | 3.2.1.26 | HMPREF9387_RS01675 | -
glycogen synthase (ADPGlc) | ADP alpha-D-glucoside(2-) → ADP + Glycogen + H+ | cytosol | 2.4.1.21 | HMPREF9387_RS03605 | -
glycogen phosphorylase | Glycogen + phosphate → D-Glucose 1-phosphate | cytosol | - | (HMPREF9387_RS00445 or WP_002926392.1) or (HMPREF9387_RS03610 or WP_002925402.1) | -
maltose-6-phosphate hydrolase | H2O + Maltose 6-phosphate → D-Glucose 6-phosphate + D-glucose | cytosol | 3.2.1.122 | - | -
maltose O-acetyltransferase | Acetyl-CoA + Maltose ⇌ Acetyl-maltose + CoA | cytosol | 2.3.1.79 | HMPREF9387_RS03275 or HMPREF9387_RS05540 | -
trehalose-6-phosphate hydrolase | H2O + alpha,alpha-Trehalose 6-phosphate → D-Glucose 6-phosphate + D-glucose | cytosol | 3.2.1.93 | HMPREF9387_RS08325 | -

Genes: HMPREF9387_RS00440, HMPREF9387_RS09530, HMPREF9387_RS05335, HMPREF9387_RS01675, HMPREF9387_RS03965, HMPREF9387_RS00445, WP_002926392.1, HMPREF9387_RS03610, WP_002925402.1, HMPREF9387_RS03605, HMPREF9387_RS03275, HMPREF9387_RS05540, HMPREF9387_RS08850, WP_002926538.1, HMPREF9387_RS08325

Subsystem: Starch and sucrose metabolism